# Aminobenzoate degradation - Geobacillus thermoleovorans CCB_US3_UF5
KEGG pathway gte00627
Organism: Geobacillus thermoleovorans CCB_US3_UF5 (Prokaryotes > Bacteria > Bacilli > Geobacillus)
Derived from the reference map by orthology, which does not show that the pathway is active here.
Only part of this genome's gene assignments is listed here.
Class: Metabolism > Xenobiotics biodegradation and metabolism

Reactions:
  Benzoyl phosphate => Benzoate. Benzoyl phosphate + H2O <=> Benzoate + Orthophosphate (R01421, EC 3.6.1.7). Catalysed by acylphosphatase: GTCCBUS3UF5_5220.
